SRR9206468.asm1 (Gibbons-Lab/2021_microbiome_course_data): Glutamate metabolism
Organism: an organism or community that the file does not name
8 reactions and 15 genes.
The model file names no subsystems; reactions are grouped by the subsystem or pathway that their identifiers have in BiGG, VMH, KEGG or MetaCyc, so a group may be only a fragment of its pathway.

- L-Glutamine + H2O → L-Glutamate + Ammonium in the periplasm. Glutaminase (EC 1.4.1.13, 1.4.7.1, 3.5.1.2, 3.5.1.38, 4.3.3.6, 6.3.4.2, 6.3.5.2, 6.3.5.4, 6.3.5.5), encoded by k141_153_65 or k141_80_38.
- ATP + L-Glutamate + Ammonium → ADP + L-Glutamine + H+ + Phosphate in the cytosol. Glutamine synthetase (EC 6.3.1.2), encoded by k141_102_2.
- L-Glutamine + H2O → L-Glutamate + Ammonium in the cytosol. Glutaminase (EC 1.4.1.13, 1.4.7.1, 3.5.1.2, 3.5.1.38, 4.3.3.6, 6.3.4.2, 6.3.5.2, 6.3.5.4, 6.3.5.5), encoded by k141_153_37 or k141_153_38 or k141_153_59 or k141_28_10 or k141_57_12 or k141_57_30 or k141_80_38.
- L-Glutamate + H+ → 4-Aminobutanoate + CO2 in the cytosol. Glutamate Decarboxylase (EC 4.1.1.15), encoded by k141_28_11 or k141_94_126.
- L-Glutamate + H2O + NAD+ ⇌ 2-Oxoglutarate + H+ + NADH + Ammonium in the cytosol. Glutamate dehydrogenase  NAD (EC 1.4.1.2, 1.4.1.3, 1.4.1.4), encoded by k141_69_185.
- L-Glutamate + H2O + NADP+ ⇌ 2-Oxoglutarate + H+ + NADPH + Ammonium in the cytosol. Glutamate dehydrogenase (NADP) (EC 1.4.1.13, 1.4.1.3, 1.4.1.4), encoded by k141_69_185 or (k141_153_41 and k141_57_30).
- 2-Oxoglutarate + L-Glutamine + H+ + NADH → 2 L-Glutamate + NAD+ in the cytosol. Glutamate synthase  NADH2 (EC 1.4.1.14), encoded by k141_153_41 or k141_57_30 or k141_8_53 or (k141_153_41 and k141_153_42).
- 2-Oxoglutarate + L-Glutamine + H+ + NADPH → 2 L-Glutamate + NADP+ in the cytosol. Glutamate synthase (NADPH) (EC 1.4.1.13), encoded by k141_153_41 or k141_57_30 or k141_8_53 or (k141_153_41 and k141_153_42) or (k141_153_41 and k141_57_30).